blankName (saracardoso/Metabolic_Models): Beta oxidation of odd-chain fatty acids (mitochondrial)
Organism: Homo sapiens
38 reactions and 12 genes.

- FAD + heneicosanoyl-CoA => (2E)-heneicosenoyl-CoA + FADH2 in the mitochondria. MAR03170 (EC 1.3.8.7, 1.3.8.8, 1.3.8.9, 1.3.99.-), encoded by ACADVL or ACADL or ACADM or ACAD9.
- (2E)-heneicosenoyl-CoA + H2O => 3-hydroxyheneicosanoyl-CoA in the mitochondria. MAR03171 (EC 4.2.1.17), encoded by HADHA and EHHADH and ECHS1.
- 3-hydroxyheneicosanoyl-CoA + NAD+ => 3-oxoheneicosanoyl-CoA + H+ + NADH in the mitochondria. MAR03172 (EC 1.1.1.35, 1.1.1.211), encoded by HSD17B10 and HADHA and HADH.
- 3-oxoheneicosanoyl-CoA + CoA => acetyl-CoA + nonadecanoyl-CoA in the mitochondria. MAR03173 (EC 2.3.1.16, 1.1.1.211), encoded by HADHA and HADHB and ACAA2.
- FAD + nonadecanoyl-CoA => (2E)-nonadecenoyl-CoA + FADH2 in the mitochondria. MAR03174 (EC 1.3.8.7, 1.3.8.8, 1.3.8.9, 1.3.99.-), encoded by ACADVL or ACADL or ACADM or ACAD9.
- (2E)-nonadecenoyl-CoA + H2O => 3-hydroxynonadecanoyl-CoA in the mitochondria. MAR03175 (EC 4.2.1.17), encoded by HADHA and EHHADH and ECHS1.
- 3-hydroxynonadecanoyl-CoA + NAD+ => 3-oxononadecanoyl-CoA + H+ + NADH in the mitochondria. MAR03176 (EC 1.1.1.35, 1.1.1.211), encoded by HSD17B10 and HADHA and HADH.
- 3-oxononadecanoyl-CoA + CoA => acetyl-CoA + heptadecanoyl-CoA in the mitochondria. MAR03177 (EC 2.3.1.16, 1.1.1.211), encoded by HADHA and HADHB and ACAA2.
- FAD + heptadecanoyl-CoA => (2E)-heptadecenoyl-CoA + FADH2 in the mitochondria. MAR03178 (EC 1.3.8.7, 1.3.8.8, 1.3.8.9, 1.3.99.-), encoded by ACADVL or ACADL or ACADM or ACAD9.
- (2E)-heptadecenoyl-CoA + H2O => 3-hydroxyheptadecanoyl-CoA in the mitochondria. MAR03179 (EC 4.2.1.17), encoded by HADHA and EHHADH and ECHS1.
- 3-hydroxyheptadecanoyl-CoA + NAD+ => 3-oxoheptadecanoyl-CoA + H+ + NADH in the mitochondria. MAR03180 (EC 1.1.1.35, 1.1.1.211), encoded by HSD17B10 and HADHA and HADH.
- 3-oxoheptadecanoyl-CoA + CoA => acetyl-CoA + pentadecanoyl-CoA in the mitochondria. MAR03181 (EC 2.3.1.16, 1.1.1.211), encoded by HADHA and HADHB and ACAA2.
- FAD + pentadecanoyl-CoA => (2E)-pentadecenoyl-CoA + FADH2 in the mitochondria. MAR03182 (EC 1.3.8.7, 1.3.8.8, 1.3.8.9, 1.3.99.-), encoded by ACADVL or ACADL or ACADM or ACAD9.
- (2E)-pentadecenoyl-CoA + H2O => 3-hydroxypentadecanoyl-CoA in the mitochondria. MAR03183 (EC 4.2.1.17), encoded by HADHA and EHHADH and ECHS1.
- 3-hydroxypentadecanoyl-CoA + NAD+ => 3-oxopentadecanoyl-CoA + H+ + NADH in the mitochondria. MAR03184 (EC 1.1.1.35, 1.1.1.211), encoded by HSD17B10 and HADHA and HADH.
- 3-oxopentadecanoyl-CoA + CoA => acetyl-CoA + tridecanoyl-CoA in the mitochondria. MAR03185 (EC 2.3.1.16, 1.1.1.211), encoded by HADHA and HADHB and ACAA2.
- FAD + tridecanoyl-CoA => (2E)-tridecenoyl-CoA + FADH2 in the mitochondria. MAR03186 (EC 1.3.8.7, 1.3.8.8, 1.3.8.9, 1.3.99.-), encoded by ACADVL or ACADL or ACADM or ACAD9.
- (2E)-tridecenoyl-CoA + H2O => 3-hydroxytridecanoyl-CoA in the mitochondria. MAR03187 (EC 4.2.1.17), encoded by HADHA and EHHADH and ECHS1.
- 3-hydroxytridecanoyl-CoA + NAD+ => 3-oxotridecanoyl-CoA + H+ + NADH in the mitochondria. MAR03188 (EC 1.1.1.35, 1.1.1.211), encoded by HSD17B10 and HADHA and HADH.
- 3-oxotridecanoyl-CoA + CoA => acetyl-CoA + undecanoyl-CoA in the mitochondria. MAR03189 (EC 2.3.1.16, 1.1.1.211), encoded by HADHA and HADHB and ACAA2.
- FAD + undecanoyl-CoA => (2E)-undecenoyl-CoA + FADH2 in the mitochondria. MAR03190 (EC 1.3.8.7, 1.3.99.-), encoded by ACADM or ACAD9.
- (2E)-undecenoyl-CoA + H2O => 3-hydroxyundecanoyl-CoA in the mitochondria. MAR03191 (EC 4.2.1.17), encoded by HADHA and EHHADH and ECHS1.
- 3-hydroxyundecanoyl-CoA + NAD+ => 3-oxoundecanoyl-CoA + H+ + NADH in the mitochondria. MAR03192 (EC 1.1.1.35, 1.1.1.211), encoded by HSD17B10 and HADHA and HADH.
- 3-oxoundecanoyl-CoA + CoA => acetyl-CoA + nonanoyl-CoA in the mitochondria. MAR03193 (EC 2.3.1.16, 1.1.1.211), encoded by HADHA and HADHB and ACAA2.
- FAD + nonanoyl-CoA => (2E)-nonenoyl-CoA + FADH2 in the mitochondria. MAR03194 (EC 1.3.8.7, 1.3.99.-), encoded by ACADM or ACAD9.
- (2E)-nonenoyl-CoA + H2O => 3-hydroxynonanoyl-CoA in the mitochondria. MAR03195 (EC 4.2.1.17), encoded by HADHA and EHHADH and ECHS1.
- 3-hydroxynonanoyl-CoA + NAD+ => 3-oxononanoyl-CoA + H+ + NADH in the mitochondria. MAR03196 (EC 1.1.1.35, 1.1.1.211), encoded by HSD17B10 and HADHA and HADH.
- 3-oxononanoyl-CoA + CoA => acetyl-CoA + heptanoyl-CoA in the mitochondria. MAR03197 (EC 2.3.1.16, 1.1.1.211), encoded by HADHA and HADHB and ACAA2.
- FAD + heptanoyl-CoA => (2E)-heptenoyl-CoA + FADH2 in the mitochondria. MAR03198 (EC 1.3.8.7, 1.3.99.-), encoded by ACADM or ACAD9.
- (2E)-heptenoyl-CoA + H2O => 3-hydroxyheptanoyl-CoA in the mitochondria. MAR03199 (EC 4.2.1.17), encoded by HADHA and EHHADH and ECHS1.
- 3-hydroxyheptanoyl-CoA + NAD+ => 3-oxoheptanoyl-CoA + H+ + NADH in the mitochondria. MAR03200 (EC 1.1.1.35, 1.1.1.211), encoded by HSD17B10 and HADHA and HADH.
- 3-oxoheptanoyl-CoA + CoA => acetyl-CoA + pentanoyl-CoA in the mitochondria. MAR03201 (EC 2.3.1.16, 1.1.1.211), encoded by HADHA and HADHB and ACAA2.
- FAD + pentanoyl-CoA => (2E)-pentenoyl-CoA + FADH2 in the mitochondria. MAR03202 (EC 1.3.8.5), encoded by ACADSB.
- (2E)-pentenoyl-CoA + H2O => 3-hydroxypentanoyl-CoA in the mitochondria. MAR03203 (EC 4.2.1.17), encoded by HADHA and EHHADH and ECHS1.
- 3-hydroxypentanoyl-CoA + NAD+ => 3-oxopentanoyl-CoA + H+ + NADH in the mitochondria. MAR03204 (EC 1.1.1.35, 1.1.1.211), encoded by HSD17B10 and HADHA and HADH.
- 3-oxopentanoyl-CoA + CoA => acetyl-CoA + propanoyl-CoA in the mitochondria. MAR03205 (EC 2.3.1.16, 1.1.1.211), encoded by HADHA and HADHB and ACAA2.
- (10Z)-heptadecenoyl-CoA + 7 CoA + 6 FAD + 7 H2O + 7 NAD+ => 7 acetyl-CoA + 6 FADH2 + 7 H+ + 7 NADH + propanoyl-CoA in the mitochondria. MAR03396, no gene assigned. Closed in the default model.
- 9-heptadecenoyl-CoA + 7 CoA + 6 FAD + 7 H2O + 7 NAD+ => 7 acetyl-CoA + 6 FADH2 + 7 H+ + 7 NADH + propanoyl-CoA in the mitochondria. MAR03397, no gene assigned. Closed in the default model.